# Cardiolipin Biosynthesis CL(20:2(11Z,14Z)/18:0/16:1(9Z)/16:0) (SMP0693844)

Organism: Rattus norvegicus
Category: Metabolite Pathway / Metabolic
Propagated by homology from SMP0238179

## Description
Cardiolipin (CL) is an important component of the inner mitochondrial membrane where it constitutes about 20% of the total lipid composition. It is essential for the optimal function of numerous enzymes that are involved in mitochondrial energy metabolism (Wikipedia). Cardiolipin biosynthesis occurs mainly in the mitochondria, but there also exists an alternative synthesis route for CDP-diacylglycerol that takes place in the endoplasmic reticulum. This second route may supplement this pathway. All membrane-localized enzymes are coloured dark green in the image. First, dihydroxyacetone phosphate (or glycerone phosphate) from glycolysis is used by the cytosolic enzyme glycerol-3-phosphate dehydrogenase [NAD(+)] to synthesize sn-glycerol 3-phosphate. Second, the mitochondrial outer membrane enzyme glycerol-3-phosphate acyltransferase esterifies an acyl-group to the sn-1 position of sn-glycerol 3-phosphate to form 1-acyl-sn-glycerol 3-phosphate (lysophosphatidic acid or LPA). Third, the enzyme 1-acyl-sn-glycerol-3-phosphate acyltransferase converts LPA into phosphatidic acid (PA or 1,2-diacyl-sn-glycerol 3-phosphate) by esterifying an acyl-group to the sn-2 position of the glycerol backbone. PA is then transferred to the inner mitochondrial membrane to continue cardiolipin synthesis. Fourth, magnesium-dependent phosphatidate cytidylyltransferase catalyzes the conversion of PA into CDP-diacylglycerol. Fifth, CDP-diacylglycerol--glycerol-3-phosphate 3-phosphatidyltransferase synthesizes phosphatidylglycerophosphate (PGP). Sixth, phosphatidylglycerophosphatase and protein-tyrosine phosphatase dephosphorylates PGP to form phosphatidylglycerol (PG). Last, cardiolipin synthase catalyzes the synthesis of cardiolipin by transferring a phosphatidyl group from a second CDP-diacylglycerol to PG. It requires a divalent metal cation cofactor.

## References
PMID 15057822, PMID 22673903, PMID 15489334, PMID 15632090